Fatty acid oxidation in Escherichia coli O157 H7 str EC4009
Subsystem of AGORA2 Escherichia coli O157 H7 str EC4009, a genome-scale metabolic model of Escherichia coli O157 H7 str EC4009, version 2.01. It holds 10 reactions and 10 genes.

1. acetyl-CoA C-acyltransferase (butanoyl-CoA) (r) (ACACT2r), EC 2.3.1.16
   Acetyl-CoA + Butanoyl-CoA <-> 3-Oxohexanoyl-CoA + CoA  (cytosol)
   Genes: (EC4009_RS0120630 or EC4009_RS0101425) or (EC4009_RS0120630 or EC4009_RS0119860 or EC4009_RS0101425)
   MetaNetX MNXR343

2. acetyl-CoA C-acyltransferase (hexanoyl-CoA) (r) (ACACT3r), EC 2.3.1.16
   Acetyl-CoA + Hexanoyl-CoA (n-C6:0CoA) <-> 3-Oxooctanoyl-CoA + CoA  (cytosol)
   Genes: EC4009_RS0101425 or EC4009_RS0120630
   MetaNetX MNXR344

3. acetyl-CoA C-acyltransferase (octanoyl-CoA) (r) (ACACT4r), EC 2.3.1.16
   Acetyl-CoA + Octanoyl-CoA (n-C8:0CoA) <-> 3-Oxodecanoyl-CoA + CoA  (cytosol)
   Genes: EC4009_RS0120630 or EC4009_RS0101425
   MetaNetX MNXR345

4. acetyl-CoA C-acyltransferase (decanoyl-CoA) (r) (ACACT5r), EC 2.3.1.16
   Acetyl-CoA + Decanoyl-CoA (n-C10:0CoA) <-> 3-Oxododecanoyl-CoA + CoA  (cytosol)
   Genes: EC4009_RS0120630 or EC4009_RS0101425
   MetaNetX MNXR346

5. acetyl-CoA C-acyltransferase (dodecanoyl-CoA) (r) (ACACT6r), EC 2.3.1.16
   Acetyl-CoA + Dodecanoyl-CoA (n-C12:0CoA) <-> 3-Oxotetradecanoyl-CoA + CoA  (cytosol)
   Genes: EC4009_RS0101425 or EC4009_RS0120630
   MetaNetX MNXR347

6. acetyl-CoA C-acyltransferase (tetradecanoyl-CoA) (r) (ACACT7r), EC 2.3.1.16
   Acetyl-CoA + Tetradecanoyl-CoA (n-C14:0CoA) <-> 3-oxopalmitoyl-CoA(4-) + CoA  (cytosol)
   Genes: EC4009_RS0101425 or EC4009_RS0120630
   MetaNetX MNXR348

7. Acetyl Coenzyme A Acp Transacylase (ACOATA), EC 2.3.1.38
   acyl carrier protein + Acetyl-CoA <-> Acetyl-ACP + CoA  (cytosol)
   Genes: (EC4009_RS0118080 or EC4009_RS0123330) and EC4009_RS0123350
   MetaNetX MNXR35617

8. Butyrobetainyl-CoA conversion to crotonobetainyl-CoA (BBTCOAOX)
   gamma-butyrobetainyl-CoA + NAD+ <-> crotonobetainyl-CoA + H+ + NADH  (cytosol)

9. crotonobetainyl-CoA: carnitine CoA transferase (CRNCBCT), EC 2.8.3.21
   L-Carnitine + crotonobetainyl-CoA <-> L-Carnitinyl-CoA + crotonobetaine  (cytosol)
   Genes: EC4009_RS0115980
   MetaNetX MNXR94174

10. Malonyl Coenzyme A-Acp Transacylase (MCOATA), EC 2.3.1.85
   acyl carrier protein + Malonyl-CoA <-> CoA + Malonyl-[acyl-carrier protein]  (cytosol)
   Genes: EC4009_RS1000000131045 or EC4009_RS0118085 or EC4009_RS0123345
   MetaNetX MNXR35619